. (ModelSEED/MicrobiomeNotebooks): Methane metabolism
Organism: Eggerthella lenta DSM 2243
14 reactions and 2 genes.
The model file names no subsystems; reactions are grouped by the subsystem or pathway that their identifiers have in BiGG, VMH, KEGG or MetaCyc, so a group may be only a fragment of its pathway.

1. D-Fructose-1,6-bisphosphate 1-phosphohydrolase, EC 3.1.3.11
   H2O + D-fructose-1,6-bisphosphate -> Phosphate + D-fructose-6-phosphate  (cytosol)
   Genes: LPHMCO_07470

2. D-fructose-1,6-bisphosphate D-glyceraldehyde-3-phosphate-lyase (glycerone-phosphate-forming), EC 4.1.2.13
   D-fructose-1,6-bisphosphate <-> Glycerone-phosphate + Glyceraldehyde3-phosphate  (cytosol)
   Genes: LPHMCO_15180

3. S-(hydroxymethyl)glutathione synthase, EC 4.4.1.22
   GSH + Formaldehyde <-> S-(Hydroxymethyl)glutathione  (cytosol)

4. (R)-(homo)3citrate dehydratase, EC 4.2.1.114
   (R)-(homo)3citrate -> H2O + cis-(homo)3aconitate  (cytosol)

5. cis-(homo)3aconitate hydrolase, EC 4.2.1.114
   cis-(homo)3aconitate + H2O -> (-)threo-iso(homo)3citrate  (cytosol)

6. rxn11858, EC 4.1.3.-
   2-Oxoadipate + H2O + Acetyl-CoA -> (R)-(homo)2citrate + CoA + H+  (cytosol)

7. (R)-(homo)2citrate dehydratase, EC 4.2.1.114
   (R)-(homo)2citrate -> H2O + cis-(homo)2aconitate  (cytosol)

8. cis-(homo)2aconitate hydrolase, EC 4.2.1.114
   cis-(homo)2aconitate + H2O -> (-)threo-iso(homo)2citrate  (cytosol)

9. 7-mercaptoheptanoylthreonine synthase
   ATP + L-Threonine + 7-mercaptoheptanoic acid -> ADP + Phosphate + H+ + 7-mercaptoheptanoylthreonine  (cytosol)

10. coenzyme b synthatse, EC 2.7.1.-
   7-mercaptoheptanoylthreonine + ATP -> ADP + HTP  (cytosol)

11. (2S)-lactyl-2-diphospho-5'-guanosine:7,8-didemethyl-8-hydroxy-5-deazariboflavin lactylphosphotransferase, EC 2.7.8.28
   7,8-didemethyl-8-hydroxy-5-deazariboflavin + lactyl-(2)-diphospho-(5')-guanosine -> H+ + GMP + 10-[(2S,3S,4R)-5-{[(1S)-1-carboxylatoethyl phosphonato]oxy}-2,3,4-trihydroxypentyl]-8-hydroxy- 2,4-dioxo-2H,3H,4H,10H-pyrimido[4,5-b]quinolin-3-ide  (cytosol)

12. L-glutamate:coenzyme F420-0 ligase (GDP-forming), EC 6.3.2.31
   10-[(2S,3S,4R)-5-{[(1S)-1-carboxylatoethyl phosphonato]oxy}-2,3,4-trihydroxypentyl]-8-hydroxy- 2,4-dioxo-2H,3H,4H,10H-pyrimido[4,5-b]quinolin-3-ide + L-Glutamate + GTP -> Coenzyme F420-1 + Phosphate + GDP + H+  (cytosol)

13. L-glutamate:coenzyme F420-1 ligase (GDP-forming), EC 6.3.2.34
   L-Glutamate + GTP + Coenzyme F420-1 -> Phosphate + GDP + H+ + Coenzyme F420  (cytosol)

14. L-glutamate:coenzyme gamma-F420-2 (ADP-forming), EC 6.3.2.32
   ATP + L-Glutamate + Coenzyme F420 -> ADP + Phosphate + H+ + 5-O-({[(2S)-1-{[(1S)-1-carboxylato-4-{[(1S)-1-carboxylato-4-{[(1S)-1,3-dicarboxylatopropyl]amino}-4-oxobutyl]amino}-4-oxobutyl]amino}-1-oxopropan-2-yl]oxy}phosphinato)-1-deoxy-1-(8-hydroxy-2,4-dioxo-2H-pyrimido[4,5-b]quinolin-3-id-10(4H)-yl)-D-ribitol  (cytosol)